Oxidative Phosphorylation in Thermus scotoductus SA 01
Subsystem of EMBL GEMs Thermus scotoductus SA 01, a genome-scale metabolic model of Thermus scotoductus SA 01. It holds 12 reactions and 16 genes.
The model file names no subsystems; reactions are grouped by the subsystem or pathway that their identifiers have in BiGG, VMH, KEGG or MetaCyc, so a group may be only a fragment of its pathway.

1. Calcium transport via ABC system (CA2abc), EC 3.6.3.8
   ATP [cytosol] + H2O [cytosol] + Calcium [extracellular space] -> ADP [cytosol] + Calcium [cytosol] + H+ [cytosol] + Phosphate [cytosol]
   Genes: WP_015716862.1

2. Cytochrome oxidase bo3 (ubiquinol-8: 4 protons) (periplasm) (CYTBO3_4pp)
   4 H+ [cytosol] + 0.5 O2 [cytosol] + Ubiquinol-8 [cytosol] -> H2O [cytosol] + Ubiquinone-8 [cytosol] + 4 H+ [periplasm]

3. Glucose dehydrogenase (ubiquinone-8 as acceptor) (periplasm) (GLCDpp)
   Ubiquinone-8 [cytosol] + D-Glucose [periplasm] + H2O [periplasm] -> Ubiquinol-8 [cytosol] + D-Gluconate [periplasm] + H+ [periplasm]
   Genes: WP_015716693.1

4. L-Lactate dehydrogenase (ubiquinone) (L_LACD2), EC 1.1.2.3
   L-Lactate + Ubiquinone-8 -> Pyruvate + Ubiquinol-8  (cytosol)
   Genes: WP_015717920.1 and WP_015717921.1 and WP_015717922.1

5. L-Lactate dehydrogenase (menaquinone) (L_LACD3), EC 1.1.2.3
   L-Lactate + Menaquinone 8 -> Menaquinol 8 + Pyruvate  (cytosol)
   Genes: WP_015717920.1 and WP_015717921.1 and WP_015717922.1

6. NADH dehydrogenase (menaquinone-8 & 0 protons) (NADH10)
   H+ + Menaquinone 8 + NADH -> Menaquinol 8 + NAD+  (cytosol)
   Genes: WP_015717651.1

7. NADH dehydrogenase (ubiquinone-8 ) (NADH5)
   H+ + NADH + Ubiquinone-8 -> NAD+ + Ubiquinol-8  (cytosol)
   Genes: WP_015716506.1 or WP_015717651.1

8. NADH dehydrogenase (demethylmenaquinone-8 & 0 protons) (NADH9)
   2-Demethylmenaquinone 8 + H+ + NADH -> 2-Demethylmenaquinol 8 + NAD+  (cytosol)
   Genes: WP_015717651.1

9. NADPH Quinone Reductase (Ubiquinone-8) (NADPHQR2)
   H+ + NADPH + Ubiquinone-8 -> NADP+ + Ubiquinol-8  (cytosol)
   Genes: WP_015715935.1

10. NAD transhydrogenase (NADTRHD), EC 1.6.1.3
   NAD+ + NADPH -> NADH + NADP+  (cytosol)
   Genes: WP_008630585.1 and WP_015716145.1 and WP_015716146.1

11. QRr
   H+ + NADPH + Ubiquinone -> NADP+ + Ubiquinol  (cytosol)
   Genes: WP_015717847.1

12. Thioredoxin reductase (NADPH) (TRDR), EC 1.8.1.9
   H+ + NADPH + Oxidized thioredoxin -> NADP+ + Reduced thioredoxin  (cytosol)
   Genes: WP_015716743.1 or WP_015717848.1 or WP_015718158.1 or WP_026328936.1